Fructose and mannose metabolism in an organism or community that the file does not name
Subsystem of SRR9206360.asm1 (Gibbons-Lab/2021_microbiome_course_data), a genome-scale metabolic model of an organism or community that the file does not name. It holds 8 reactions and 11 genes.
The model file names no subsystems; reactions are grouped by the subsystem or pathway that their identifiers have in BiGG, VMH, KEGG or MetaCyc, so a group may be only a fragment of its pathway.

1. A6PAG
   ATP + D-Galactose → ADP + D-Galactose 6-phosphate + H+  (cytosol)
   Genes: k141_52_28

2. A6PAG2
   ATP + Beta D-Galactose → ADP + D-Galactose 6-phosphate + H+  (cytosol)
   Genes: k141_52_28

3. CD6P
   CTP + D-Fructose 6-phosphate → CDP + D-Fructose 1,6-bisphosphate + H+  (cytosol)
   Genes: k141_24_128

4. D Fructose 1 phosphate D glyceraldehyde 3 phosphate lyase, EC 4.1.2.13
   D-Fructose 1-phosphate ⇌ Dihydroxyacetone phosphate + D-Glyceraldehyde  (cytosol)
   Genes: k141_100_38
   Rhea 30851, 30852; KEGG R02568; MetaNetX MNXR99460

5. ID6P
   D-Fructose 6-phosphate + ITP → D-Fructose 1,6-bisphosphate + H+ + IDP  (cytosol)
   Genes: k141_24_128

6. Mannose 1 phosphate guanylyltransferase, EC 2.7.7.13
   GTP + H+ + D-Mannose 1-phosphate → GDP-D-mannose + Diphosphate  (cytosol)
   Genes: k141_100_95 or k141_23_61 or k141_75_121 or k141_75_154
   Rhea 15229, 15230; KEGG R00885; MetaNetX MNXR101375

7. D sorbitol dehydrogenase  D fructose producing, EC 1.1.1.14, 1.1.1.15
   NAD+ + D-Sorbitol → D-Fructose + H+ + NADH  (cytosol)
   Genes: k141_14_377 or k141_26_92 or k141_49_8 or k141_50_237
   Rhea 33031, 33032; KEGG R00875; MetaNetX MNXR104283

8. UTP:D-fructose-6-phosphate 1-phosphotransferase EC:2.7.1.11
   D-Fructose 6-phosphate + UTP → D-Fructose 1,6-bisphosphate + H+ + UDP  (cytosol)
   Genes: k141_24_128
   MetaNetX MNXR105312